Fructose and mannose metabolism in Sphingobacterium sp. (strain 21)
Subsystem of Path2Models BMID000000141825, a genome-scale metabolic model of Sphingobacterium sp. (strain 21). It holds 20 reactions and 28 genes.
The model assigns no subsystems; reactions are grouped by the KEGG pathway of their KEGG reaction, so a group may be only a fragment of its pathway. Arrows are two-way because the pipeline did not curate directions.

reaction | equation | compartment | EC | gene rule | PMID
MNXR2184_i: D-fructose-1,6-bisphosphate D-glyceraldehyde-3-phosphate-lyase (glycerone-phosphate-forming) | D-fructofuranose 1,6-bisphosphate(4-) <-> D-glyceraldehyde 3-phosphate + glycerone phosphate | intracellular | 4.1.2.13 | Sph21_3994 or MetaCyc_GH04_4048_MONOMER | -
MNXR5115_i: D-glyceraldehyde-3-phosphate aldose-ketose-isomerase | glycerone phosphate <-> D-glyceraldehyde 3-phosphate | intracellular | 5.3.1.1 | Sph21_3045 or MetaCyc_GH04_3086_MONOMER | -
MNXR2185_i: D-Fructose 1-phosphate D-glyceraldehyde-3-phosphate-lyase | D-glyceraldehyde + glycerone phosphate <-> D-fructofuranose 1-phosphate(2-) | intracellular | 4.1.2.13 | Sph21_3994 or MetaCyc_GH04_4048_MONOMER | -
MNXR2194_i: L-Fuculose-1-phosphate lactaldehyde-lyase | (S)-lactaldehyde + glycerone phosphate <-> L-fuculose 1-phosphate(2-) | intracellular | 4.1.2.17 | - | -
MNXR2193_i: ATP:L-fuculose 1-phosphotransferase | H(+) + L-fuculose 1-phosphate(2-) + ADP <-> L-fuculose + ATP | intracellular | 2.7.1.51 | - | -
MNXR2192_i: L-fucose aldose-ketose-isomerase | L-fuculose <-> L-fucose | intracellular | 5.3.1.25, 5.3.1.3 | Sph21_0612 or MetaCyc_GH04_626_MONOMER | -
MNXR39694_i: ATP:D-fructose-6-phosphate 1-phosphotransferase | H(+) + D-fructofuranose 1,6-bisphosphate(4-) + ADP <-> ATP + beta-D-fructofuranose 6-phosphate(2-) | intracellular | 2.7.1.11 | Sph21_1062 or Sph21_3894 or Sph21_3143 or MetaCyc_GH04_1077_MONOMER or MetaCyc_GH04_3948_MONOMER | -
MNXR39683_i: D-Fructose-1,6-bisphosphate 1-phosphohydrolase | H2O + D-fructofuranose 1,6-bisphosphate(4-) <-> beta-D-fructofuranose 6-phosphate(2-) + phosphate | intracellular | 3.1.3.11 | Sph21_3143 or Sph21_1062 or Sph21_3894 or MetaCyc_GH04_3186_MONOMER | -
MNXR35952_i: ATP:D-fructose 6-phosphotransferase | H(+) + ADP + beta-D-fructofuranose 6-phosphate(2-) <-> beta-D-fructofuranose + ATP | intracellular | 2.7.1.1, 2.7.1.4 | Sph21_4785 | -
MNXR59201_i: alpha-D-Glucose aldose-ketose-isomerase | alpha-D-glucose <-> beta-D-fructofuranose | intracellular | 5.3.1.5 | Sph21_3963 | -
MNXR59202_i: beta-D-Fructan fructohydrolase | fructan + H2O <-> fructan + beta-D-fructofuranose | intracellular | 3.2.1.80 | MetaCyc_GH04_4843_MONOMER | -
MNXR39690_i: diphosphate:D-fructose-6-phosphate 1-phosphotransferase | H(+) + D-fructofuranose 1,6-bisphosphate(4-) + phosphate <-> diphosphate(3-) + beta-D-fructofuranose 6-phosphate(2-) | intracellular | 2.7.1.90 | Sph21_1062 or Sph21_3143 or Sph21_3894 | -
MNXR35641_i: D-mannose-6-phosphate aldose-ketose-isomerase | beta-D-fructofuranose 6-phosphate(2-) <-> D-mannopyranose 6-phosphate(2-) | intracellular | 5.3.1.8 | MetaCyc_GH04_1664_MONOMER | -
MNXR4351_i: D-mannose 6-phosphate 1,6-phosphomutase | alpha-D-mannose 1-phosphate(2-) <-> D-mannopyranose 6-phosphate(2-) | intracellular | 5.4.2.8 | Sph21_2018 or Sph21_3998 or MetaCyc_GH04_4052_MONOMER | -
MNXR3412_i: GTP:alpha-D-mannose-1-phosphate guanylyltransferase | H(+) + GTP + alpha-D-mannose 1-phosphate(2-) <-> diphosphate(3-) + GDP-alpha-D-mannose | intracellular | 2.7.7.13 | Sph21_2002 or MetaCyc_GH04_2023_MONOMER | -
MNXR2783_i: GDP-mannose 4,6-hydro-lyase (GDP-4-dehydro-6-deoxy-D-mannose-forming) | H2O + GDP-4-dehydro-6-deoxy-alpha-D-mannose(2-) <-> GDP-alpha-D-mannose | intracellular | 4.2.1.47 | Sph21_1755 or Sph21_1941 or MetaCyc_GH04_1776_MONOMER or MetaCyc_GH04_1962_MONOMER | -
MNXR55693_i: GDP:D-mannose-1-phosphate guanylyltransferase | H(+) + GDP-alpha-D-mannose + phosphate <-> H(+) + GDP(2-) + alpha-D-mannose 1-phosphate(2-) | intracellular | 2.7.7.22 | Sph21_2002 | -
MNXR14782_i: beta-D-mannan hydrolases | H2O + 1,4-beta-D-Mannan <-> D-mannopyranose | intracellular | 3.2.1.25, 3.2.1.78 | Sph21_0933 | -
MNXR2597_i: GDP-L-fucose:NADP+ 4-oxidoreductase (3,5-epimerizing) | H(+) + GDP-4-dehydro-6-deoxy-alpha-D-mannose(2-) + NADPH <-> GDP-beta-L-fucose(2-) + NADP(+) | intracellular | 1.1.1.271 | Sph21_2012 or MetaCyc_GH04_2033_MONOMER | -
MNXR15054_i: R02438 | L-rhamnofuranose <-> L-rhamnopyranose | intracellular | - | - | -